# Cardiolipin Biosynthesis CL(i-15:0/22:0/24:0/24:0) (SMP0253411)

Organism: Homo sapiens
Category: Metabolite Pathway / Metabolic

## Reactions among these elements
1. Dihydroxyacetone phosphate + NADH => Glycerol 3-phosphate + NAD; catalysed by Glycerol-3-phosphate dehydrogenase [NAD(+)], cytoplasmic (GPD1)
2. Isopentadecanoyl-CoA + Glycerol 3-phosphate => Coenzyme A + LysoPA(i-15:0/0:0); catalysed by Glycerol-3-phosphate acyltransferase

## Proteins
Glycerol-3-phosphate dehydrogenase [NAD(+)], cytoplasmic (GPD1, P21695); 1-Acyl-sn-glycerol-3-phosphate acyltransferase epsilon (AGPAT5, Q9NUQ2); Phosphatidate cytidylyltransferase 2 (CDS2, O95674); CDP-diacylglycerol--glycerol-3-phosphate 3-phosphatidyltransferase, mitochondrial (PGS1, Q32NB8); Phosphatidylglycerophosphatase and protein-tyrosine phosphatase 1 (PTPMT1, Q8WUK0); Cardiolipin synthase (CRLS1, Q9UJA2); Glycerol-3-phosphate acyltransferase

## Genes in the diagram
GPAM

## Metabolites
CDP-DG(24:0/24:0); Coenzyme A; Cytidine monophosphate; Cytidine triphosphate; Dihydroxyacetone phosphate; Docosanoyl-CoA; Glycerol 3-phosphate; Hydrogen Ion; Isopentadecanoyl-CoA; LysoPA(i-15:0/0:0); NAD; NADH; PG(16:0/16:0); Phosphate; Pyrophosphate; Water

## Description
Cardiolipin (CL) is an important component of the inner mitochondrial membrane where it constitutes about 20% of the total lipid composition. It is essential for the optimal function of numerous enzymes that are involved in mitochondrial energy metabolism (Wikipedia). Cardiolipin biosynthesis occurs mainly in the mitochondria, but there also exists an alternative synthesis route for CDP-diacylglycerol that takes place in the endoplasmic reticulum. This second route may supplement this pathway. All membrane-localized enzymes are coloured dark green in the image. First, dihydroxyacetone phosphate (or glycerone phosphate) from glycolysis is used by the cytosolic enzyme glycerol-3-phosphate dehydrogenase [NAD(+)] to synthesize sn-glycerol 3-phosphate. Second, the mitochondrial outer membrane enzyme glycerol-3-phosphate acyltransferase esterifies an acyl-group to the sn-1 position of sn-glycerol 3-phosphate to form 1-acyl-sn-glycerol 3-phosphate (lysophosphatidic acid or LPA). Third, the enzyme 1-acyl-sn-glycerol-3-phosphate acyltransferase converts LPA into phosphatidic acid (PA or 1,2-diacyl-sn-glycerol 3-phosphate) by esterifying an acyl-group to the sn-2 position of the glycerol backbone. PA is then transferred to the inner mitochondrial membrane to continue cardiolipin synthesis. Fourth, magnesium-dependent phosphatidate cytidylyltransferase catalyzes the conversion of PA into CDP-diacylglycerol. Fifth, CDP-diacylglycerol--glycerol-3-phosphate 3-phosphatidyltransferase synthesizes phosphatidylglycerophosphate (PGP). Sixth, phosphatidylglycerophosphatase and protein-tyrosine phosphatase dephosphorylates PGP to form phosphatidylglycerol (PG). Last, cardiolipin synthase catalyzes the synthesis of cardiolipin by transferring a phosphatidyl group from a second CDP-diacylglycerol to PG. It requires a divalent metal cation cofactor.

## References
PMID 16678169, PMID 21173190, PMID 22409430, PMID 18238778, PMID 24549054, PMID 7772607, PMID 14702039, PMID 17974005